sporopollenin precursors biosynthesis in Nostoc punctiforme
Subsystem of Nostoc-punctiforme (paromita98/RECONSTRUCTION-OF-GENOME-SCALE-METABOLIC-MODEL), a genome-scale metabolic model of Nostoc punctiforme. It holds 47 reactions and 1 gene.

1. Butanoate:CoA ligase (AMP-forming) (rxn00873_c0), EC 6.2.1.3
   ATP + CoA + Butyrate → PPi + H+ + AMP + Butyryl-CoA  (cytosol)
   Genes: NC_010628_1_2510864_2509407

2. FACOAL140(ISO) (rxn05247_c0), EC 6.2.1.3
   ATP + CoA + fa1 → PPi + AMP + fa1coa  (cytosol)
   Genes: NC_010628_1_2510864_2509407

3. FACOAL150(anteiso) (rxn05248_c0), EC 6.2.1.3
   ATP + CoA + fa4 → PPi + AMP + fa4coa  (cytosol)
   Genes: NC_010628_1_2510864_2509407

4. FACOAL150(ISO) (rxn05249_c0), EC 6.2.1.3
   ATP + CoA + fa3 → PPi + AMP + fa3coa  (cytosol)
   Genes: NC_010628_1_2510864_2509407

5. FACOAL160(ISO) (rxn05250_c0), EC 6.2.1.3
   ATP + CoA + fa6 → PPi + AMP + fa6coa  (cytosol)
   Genes: NC_010628_1_2510864_2509407

6. FACOAL170(anteiso) (rxn05251_c0), EC 6.2.1.3
   ATP + CoA + fa12 → PPi + AMP + fa12coa  (cytosol)
   Genes: NC_010628_1_2510864_2509407

7. FACOAL170(ISO) (rxn05252_c0), EC 6.2.1.3
   ATP + CoA + fa11 → PPi + AMP + fa11coa  (cytosol)
   Genes: NC_010628_1_2510864_2509407

8. fatty-acid-CoA ligase (decanoate transport via vectoral Co-A coupling) (rxn08448_c0), EC 6.2.1.3
   ATP [cytosol] + CoA [cytosol] + H+ [extracellular space] + Decanoate [extracellular space] → PPi [cytosol] + 2 H+ [cytosol] + AMP [cytosol] + Decanoyl-CoA [cytosol]
   Genes: NC_010628_1_2510864_2509407

9. decanoyl-CoA hydrolase (rxn08439_c0), EC 3.1.2.2
   H2O + Decanoyl-CoA → H+ + CoA + Decanoate  (cytosol)

10. fatty-acid--CoA ligase (decanoate), peroxisomal (rxn09453_c0), EC 6.2.1.3
   ATP + CoA + Decanoate → PPi + H+ + AMP + Decanoyl-CoA  (cytosol)
   Genes: NC_010628_1_2510864_2509407

11. fatty-acid-CoA ligase (dodecanoate transport via vectoral Co-A coupling) (rxn08449_c0), EC 6.2.1.3
   ATP [cytosol] + CoA [cytosol] + H+ [extracellular space] + ddca [extracellular space] → PPi [cytosol] + 2 H+ [cytosol] + AMP [cytosol] + Lauroyl-CoA [cytosol]
   Genes: NC_010628_1_2510864_2509407

12. lauroyl-CoA hydrolase (rxn08440_c0), EC 3.1.2.2
   H2O + Lauroyl-CoA → H+ + CoA + ddca  (cytosol)

13. acyl-coenzyme A ligase (rxn09452_c0), EC 6.2.1.3
   ATP + CoA + ddca → PPi + H+ + AMP + Lauroyl-CoA  (cytosol)
   Genes: NC_010628_1_2510864_2509407

14. fatty-acid-CoA ligase (tetradecanoate transport via vectoral Co-A coupling) (rxn08450_c0), EC 6.2.1.3
   ATP [cytosol] + CoA [cytosol] + H+ [extracellular space] + Myristic acid [extracellular space] → PPi [cytosol] + 2 H+ [cytosol] + AMP [cytosol] + Myristoyl-CoA [cytosol]
   Genes: NC_010628_1_2510864_2509407

15. myristoyl-CoA hydrolase (rxn08441_c0), EC 3.1.2.2
   H2O + Myristoyl-CoA → H+ + CoA + Myristic acid  (cytosol)

16. acyl-coenzyme A ligase (rxn05736_c0), EC 6.2.1.3
   ATP + CoA + Myristic acid → PPi + H+ + AMP + Myristoyl-CoA  (cytosol)
   Genes: NC_010628_1_2510864_2509407

17. fatty-acid-CoA ligase (tetradecenoate transport via vectoral Co-A coupling) (rxn08451_c0), EC 6.2.1.3
   ATP [cytosol] + CoA [cytosol] + H+ [extracellular space] + tetradecenoate [extracellular space] → PPi [cytosol] + H+ [cytosol] + AMP [cytosol] + Tetradecenoyl-CoA [cytosol]
   Genes: NC_010628_1_2510864_2509407

18. fatty-acid-CoA ligase (hexadecanoate transport via vectoral Co-A coupling) (rxn08452_c0), EC 6.2.1.3
   ATP [cytosol] + CoA [cytosol] + H+ [extracellular space] + Palmitate [extracellular space] → PPi [cytosol] + 2 H+ [cytosol] + AMP [cytosol] + Palmitoyl-CoA [cytosol]
   Genes: NC_010628_1_2510864_2509407

19. Palmitoyl-CoA hydrolase (rxn00943_c0), EC 3.1.2.2
   H2O + Palmitoyl-CoA → H+ + CoA + Palmitate  (cytosol)

20. Palmitate:CoA ligase (AMP-forming) (rxn00947_c0), EC 6.2.1.3
   ATP + CoA + Palmitate → PPi + H+ + AMP + Palmitoyl-CoA  (cytosol)
   Genes: NC_010628_1_2510864_2509407

21. fatty-acid-CoA ligase (hexadecenoate transport via vectoral Co-A coupling) (rxn08453_c0), EC 6.2.1.3
   ATP [cytosol] + CoA [cytosol] + H+ [extracellular space] + hexadecenoate [extracellular space] → PPi [cytosol] + H+ [cytosol] + AMP [cytosol] + Hexadecenoyl-CoA [cytosol]
   Genes: NC_010628_1_2510864_2509407

22. fatty-acid-CoA ligase (octadecanoate transport via vectoral Co-A coupling) (rxn08454_c0), EC 6.2.1.3
   ATP [cytosol] + CoA [cytosol] + H+ [extracellular space] + ocdca [extracellular space] → PPi [cytosol] + 2 H+ [cytosol] + AMP [cytosol] + strcoa [cytosol]
   Genes: NC_010628_1_2510864_2509407

23. Stearoyl-CoA hydrolase (rxn08444_c0), EC 3.1.2.2
   H2O + strcoa → H+ + CoA + ocdca  (cytosol)

24. acyl-coenzyme A ligase (rxn09449_c0), EC 6.2.1.3
   ATP + CoA + ocdca → PPi + H+ + AMP + strcoa  (cytosol)
   Genes: NC_010628_1_2510864_2509407

25. fatty-acid-CoA ligase (octadecenoate transport via vectoral Co-A coupling) (rxn08455_c0), EC 6.2.1.3
   ATP [cytosol] + CoA [cytosol] + H+ [extracellular space] + octadecenoate [extracellular space] → PPi [cytosol] + H+ [cytosol] + AMP [cytosol] + Octadecenoyl-CoA [cytosol]
   Genes: NC_010628_1_2510864_2509407

26. fatty-acid-CoA ligase (hexanoate transport via vectoral Co-A coupling) (rxn08456_c0), EC 6.2.1.3
   ATP [cytosol] + CoA [cytosol] + H+ [extracellular space] + Hexanoate [extracellular space] → PPi [cytosol] + 2 H+ [cytosol] + AMP [cytosol] + Hexanoyl-CoA [cytosol]
   Genes: NC_010628_1_2510864_2509407

27. fatty-acid-CoA ligase (octanoate transport via vectoral Co-A coupling) (rxn08457_c0), EC 6.2.1.3
   ATP [cytosol] + CoA [cytosol] + H+ [extracellular space] + octanoate [extracellular space] → PPi [cytosol] + 2 H+ [cytosol] + AMP [cytosol] + Octanoyl-CoA [cytosol]
   Genes: NC_010628_1_2510864_2509407

28. octanoyl-CoA ligase (rxn09444_c0), EC 6.2.1.3
   ATP + CoA + octanoate → PPi + H+ + AMP + Octanoyl-CoA  (cytosol)
   Genes: NC_010628_1_2510864_2509407

29. fatty-acid--CoA ligase (octadecynoate) (rxn09447_c0), EC 6.2.1.3
   ATP + CoA + octadecynoate → PPi + AMP + Octadecynoyl-CoA  (cytosol)
   Genes: NC_010628_1_2510864_2509407

30. fatty-acid--CoA ligase (Iso-C16:1) (rxn10019_c0), EC 6.2.1.3
   ATP + CoA + Fatty acid (Iso-C16:1) ⇌ PPi + H+ + AMP + Iso-C16:1 CoA  (cytosol)
   Genes: NC_010628_1_2510864_2509407

31. fatty-acid--CoA ligase (anteiso-C17:1) (rxn10020_c0), EC 6.2.1.3
   ATP + CoA + Fatty acid (Anteiso-C17:1) ⇌ PPi + H+ + AMP + Anteiso-C17:1 CoA  (cytosol)
   Genes: NC_010628_1_2510864_2509407

32. fatty-acid--CoA ligase (Iso-C17:1) (rxn10021_c0), EC 6.2.1.3
   ATP + CoA + Fatty acid (Iso-C17:1) ⇌ PPi + H+ + AMP + Iso-C17:1 CoA  (cytosol)
   Genes: NC_010628_1_2510864_2509407

33. fatty-acid--CoA ligase (Iso-C14:0) (rxn10404_c0), EC 6.2.1.3
   ATP + CoA + fa1 → PPi + AMP + Iso-C14:0 CoA  (cytosol)
   Genes: NC_010628_1_2510864_2509407

34. fatty-acid--CoA ligase (anteiso-C15:0) (rxn10405_c0), EC 6.2.1.3
   ATP + CoA + fa4 → PPi + AMP + Anteiso-C15:0 CoA  (cytosol)
   Genes: NC_010628_1_2510864_2509407

35. fatty-acid--CoA ligase (Iso-C15:0) (rxn10406_c0), EC 6.2.1.3
   ATP + CoA + fa3 → PPi + AMP + Iso-C15:0 CoA  (cytosol)
   Genes: NC_010628_1_2510864_2509407

36. fatty-acid--CoA ligase (Iso-C16:0) (rxn10407_c0), EC 6.2.1.3
   ATP + CoA + fa6 → PPi + AMP + Iso-C16:0 CoA  (cytosol)
   Genes: NC_010628_1_2510864_2509407

37. fatty-acid--CoA ligase (Iso-C17:0) (rxn10409_c0), EC 6.2.1.3
   ATP + CoA + fa11 → PPi + AMP + Iso-C17:0 CoA  (cytosol)
   Genes: NC_010628_1_2510864_2509407

38. Icosanoyl-CoA hydrolase (rxn11710_c0), EC 3.1.2.2
   H2O + Icosanoyl-CoA → 2 H+ + CoA + Arachidic acid  (cytosol)

39. Oleoyl-CoA hydrolase (rxn11711_c0), EC 3.1.2.2
   H2O + Oleoyl-CoA → H+ + CoA + Oleate  (cytosol)

40. acyl coa transferase (c18:1(c9)) (rxn12282_c0), EC 6.2.1.3
   ATP + CoA + Oleate → PPi + H+ + AMP + cis-octadec-9-enoyl-coa  (cytosol)
   Genes: NC_010628_1_2510864_2509407

41. Linoleoyl-CoA hydrolase (rxn11712_c0), EC 3.1.2.2
   H2O + Linoleoyl-CoA → 2 H+ + CoA + Linoleate  (cytosol)

42. rxn11713 (rxn11713_c0), EC 3.1.2.2
   H2O + alpha-Linolenoyl-CoA → 2 H+ + CoA + Linolenate  (cytosol)

43. rxn11714 (rxn11714_c0), EC 3.1.2.2
   H2O + (5Z,8Z,11Z,14Z,17Z)-Icosapentaenoyl-CoA → 2 H+ + CoA + Eicosapentaenoic acid  (cytosol)

44. rxn11715 (rxn11715_c0), EC 3.1.2.2
   H2O + (4Z,7Z,10Z,13Z,16Z,19Z)-Docosahexaenoyl-CoA → 2 H+ + CoA + Docosahexaenoic acid  (cytosol)

45. rxn11716 (rxn11716_c0), EC 3.1.2.2
   H2O + gamma-Linolenoyl-CoA → 2 H+ + CoA + Gamolenic acid  (cytosol)

46. rxn11717 (rxn11717_c0), EC 3.1.2.2
   H2O + 8,11,14-Icosatrienoyl-CoA → 2 H+ + CoA + 8,11,14-Icosatrienoate  (cytosol)

47. rxn11718 (rxn11718_c0), EC 3.1.2.2
   H2O + Arachidonyl-CoA → 2 H+ + CoA + Arachidonate  (cytosol)